Murein Biosynthesis in an organism or community that the file does not name
Subsystem of bin_38 (hariszaf/microbetag), a genome-scale metabolic model of an organism or community that the file does not name. It holds 12 reactions and 9 genes.
The model file names no subsystems; reactions are grouped by the subsystem or pathway that their identifiers have in BiGG, VMH, KEGG or MetaCyc, so a group may be only a fragment of its pathway.

reaction | equation | compartment | EC | gene rule | PMID
MDDCP5pp: Murein D,D-carboxypeptidase (murein5p3p) (periplasm) | H2O + Two linked disacharide pentapeptide and tripeptide murein units (uncrosslinked, middle of chain) -> D-Alanine + Two linked disacharide tetrapeptide and tripeptide murein units (uncrosslinked, middle of chain) | periplasm | 3.4.16.4 | bin_38_peg_2431 | -
MLDCP2Bpp: Murein L,D-carboxypeptidase (murein4p3p) (periplasm) | H2O + Two linked disacharide tetrapeptide and tripeptide murein units (uncrosslinked, middle of chain) -> D-Alanine + Two linked disacharide tripeptide murein units (uncrosslinked, middle of chain) | periplasm | 3.4.17.13 | - | -
MPTG: Murein polymerizing transglycosylase | 2 Undecaprenyl-diphospho-N-acetylmuramoyl-(N-acetylglucosamine)-L-ala-D-glu-meso-2,6-diaminopimeloyl-D-ala-D-ala [cytosol] -> 2 H+ [cytosol] + Two linked disacharide pentapeptide murein units (uncrosslinked, middle of chain) [periplasm] + 2 Undecaprenyl diphosphate [cytosol] | several | - | bin_38_peg_430 or bin_38_peg_825 or (bin_38_peg_2804 and bin_38_peg_430) or (bin_38_peg_430 and bin_38_peg_825) or (bin_38_peg_2804 and bin_38_peg_430 and bin_38_peg_505) or (bin_38_peg_2804 and bin_38_peg_430 and bin_38_peg_610) or (bin_38_peg_2804 and bin_38_peg_430 and bin_38_peg_787) or (bin_38_peg_2804 and bin_38_peg_430 and bin_38_peg_825) | -
MCTP1App: Murein crosslinking transpeptidase 1A:(A2pm->D-ala) (periplasm) | Two linked disacharide pentapeptide murein units (uncrosslinked, middle of chain) -> D-Alanine + Two disacharide linked murein units, pentapeptide crosslinked tetrapeptide (A2pm->D-ala) (middle of chain) | periplasm | - | bin_38_peg_2427 or bin_38_peg_2800 or bin_38_peg_505 or bin_38_peg_610 | -
MDDCP1pp: Murein D,D-carboxypeptidase (murein5px4p) (periplasm) | H2O + Two disacharide linked murein units, pentapeptide crosslinked tetrapeptide (A2pm->D-ala) (middle of chain) -> D-Alanine + Two disacharide linked murein units, tetrapeptide corsslinked tetrapeptide (A2pm->D-ala) (middle of chain) | periplasm | 3.4.16.4 | bin_38_peg_2431 | -
MCTP1Bpp: Murein crosslinking transpeptidase 1B:(A2pm->A2pm) (periplasm) | Two linked disacharide pentapeptide murein units (uncrosslinked, middle of chain) -> D-Alanyl-D-alanine + Two disacharide linked murein units, pentapeptide corsslinked tripeptide (A2pm->A2pm) (middle of chain) | periplasm | - | bin_38_peg_505 or bin_38_peg_610 | -
MDDCP3pp: Murein D,D-carboxypeptidase (murein5p5p) (periplasm) | H2O + Two linked disacharide pentapeptide murein units (uncrosslinked, middle of chain) -> D-Alanine + Two linked disacharide pentapeptide and tetrapeptide murein units (uncrosslinked, middle of chain) | periplasm | 3.4.16.4 | bin_38_peg_2431 | -
MDDCP4pp: Murein D,D-carboxypeptidase (murein5p4p) (periplasm) | H2O + Two linked disacharide pentapeptide and tetrapeptide murein units (uncrosslinked, middle of chain) -> D-Alanine + Two linked disacharide tetrapeptide murein units (uncrosslinked, middle of chain) | periplasm | 3.4.16.4 | bin_38_peg_2431 | -
MLDCP1Bpp: Murein L,D-carboxypeptidase (murein4p4p) (periplasm) | H2O + Two linked disacharide tetrapeptide murein units (uncrosslinked, middle of chain) -> D-Alanine + Two linked disacharide tetrapeptide and tripeptide murein units (uncrosslinked, middle of chain) | periplasm | 3.4.17.13 | - | -
MPTG2: Murein polymerizing transglycosylase 2 (three linked units) | Two linked disacharide pentapeptide murein units (uncrosslinked, middle of chain) [periplasm] + Undecaprenyl-diphospho-N-acetylmuramoyl-(N-acetylglucosamine)-L-ala-D-glu-meso-2,6-diaminopimeloyl-D-ala-D-ala [cytosol] -> H+ [cytosol] + Three linked disacharide pentapeptide murein units (uncrosslinked, middle of chain) [periplasm] + Undecaprenyl diphosphate [cytosol] | several | - | bin_38_peg_430 or bin_38_peg_825 or (bin_38_peg_2804 and bin_38_peg_430) or (bin_38_peg_430 and bin_38_peg_825) or (bin_38_peg_2804 and bin_38_peg_430 and bin_38_peg_505) or (bin_38_peg_2804 and bin_38_peg_430 and bin_38_peg_610) or (bin_38_peg_2804 and bin_38_peg_430 and bin_38_peg_787) or (bin_38_peg_2804 and bin_38_peg_430 and bin_38_peg_825) | -
MCTP2App: Murein crosslinking transpeptidase 1A:(A2pm->D-ala) (periplasm) | Three linked disacharide pentapeptide murein units (uncrosslinked, middle of chain) -> 2 D-Alanine + Three disacharide linked murein units (pentapeptide crosslinked tetrapeptide (A2pm->D-ala) tetrapeptide corsslinked tetrapeptide (A2pm->D-ala)) (middle of chain) | periplasm | - | bin_38_peg_2427 or bin_38_peg_2800 or bin_38_peg_505 or bin_38_peg_610 | -
MDDCP2pp: Murein D,D-carboxypeptidase (murein5px4px4p) (periplasm) | H2O + Three disacharide linked murein units (pentapeptide crosslinked tetrapeptide (A2pm->D-ala) tetrapeptide corsslinked tetrapeptide (A2pm->D-ala)) (middle of chain) -> D-Alanine + Three disacharide linked murein units (tetrapeptide crosslinked tetrapeptide (A2pm->D-ala) & tetrapeptide corsslinked tetrapeptide (A2pm->D-ala)) (middle of chain) | periplasm | 3.4.16.4 | bin_38_peg_2431 | -